Pyruvate metabolism in Subdoligranulum variabile
Subsystem of 214851.0 (lanl/friendlyNets), a genome-scale metabolic model of Subdoligranulum variabile. It holds 6 reactions and 9 genes.
The model file names no subsystems; reactions are grouped by the subsystem or pathway that their identifiers have in BiGG, VMH, KEGG or MetaCyc, so a group may be only a fragment of its pathway.

1. oxaloacetate carboxy-lyase (pyruvate-forming), EC 1.1.1.38, 1.1.1.40, 4.1.1.112
   Oxaloacetate + H+ -> CO2 + Pyruvate  (cytosol)
   Genes: WP_040918067.1 or WP_007047308.1

2. (R)-Lactate:NAD+ oxidoreductase, EC 1.1.1.28
   D-Lactate + NAD <-> NADH + Pyruvate + H+  (cytosol)
   Genes: WP_007047971.1 or WP_007046895.1

3. ATP:pyruvate,phosphate phosphotransferase, EC 2.7.9.1
   ATP + Phosphate + Pyruvate -> PPi + AMP + Phosphoenolpyruvate + 2 H+  (cytosol)
   Genes: WP_007047144.1

4. Acetyl phosphate phosphohydrolase, EC 3.6.1.7
   H2O + Acetylphosphate -> Phosphate + Acetate + H+  (cytosol)
   Genes: WP_007048014.1 or WP_187118516.1

5. (S)-Malate:NADP+ oxidoreductase(oxaloacetate-decarboxylating), EC 1.1.1.40
   NADP + L-Malate -> NADPH + CO2 + Pyruvate  (cytosol)
   Genes: WP_007046966.1

6. Acetyl-CoA:formate C-acetyltransferase, EC 2.3.1.54
   Acetyl-CoA + Formate -> CoA + Pyruvate  (cytosol)
   Genes: WP_007047374.1

Genes: WP_040918067.1, WP_007047308.1, WP_007047971.1, WP_007046895.1, WP_007047144.1, WP_007048014.1, WP_187118516.1, WP_007046966.1, WP_007047374.1